# Cardiolipin Biosynthesis CL(18:2(9Z,11Z)/16:0/16:0/16:0) (SMP0216410, PW218103)

Organism: Homo sapiens
Category: Metabolite Pathway / Metabolic

## Summary
Cardiolipin (CL) is an important component of the inner mitochondrial membrane where it constitutes about 20% of the total lipid composition. It is essential for the optimal function of numerous enzymes that are involved in mitochondrial energy metabolism (Wikipedia). Cardiolipin biosynthesis occurs mainly in the mitochondria, but there also exists an alternative synthesis route for CDP-diacylglycerol that takes place in the endoplasmic reticulum. This second route may supplement this pathway. All membrane-localized enzymes are coloured dark green in the image. First, dihydroxyacetone phosphate (or glycerone phosphate) from glycolysis is used by the cytosolic enzyme glycerol-3-phosphate dehydrogenase [NAD(+)] to synthesize sn-glycerol 3-phosphate. Second, the mitochondrial outer membrane enzyme glycerol-3-phosphate acyltransferase esterifies an acyl-group to the sn-1 position of sn-glycerol 3-phosphate to form 1-acyl-sn-glycerol 3-phosphate (lysophosphatidic acid or LPA). Third, the enzyme 1-acyl-sn-glycerol-3-phosphate acyltransferase converts LPA into phosphatidic acid (PA or 1,2-diacyl-sn-glycerol 3-phosphate) by esterifying an acyl-group to the sn-2 position of the glycerol backbone. PA is then transferred to the inner mitochondrial membrane to continue cardiolipin synthesis. Fourth, magnesium-dependent phosphatidate cytidylyltransferase catalyzes the conversion of PA into CDP-diacylglycerol. Fifth, CDP-diacylglycerol--glycerol-3-phosphate 3-phosphatidyltransferase synthesizes phosphatidylglycerophosphate (PGP). Sixth, phosphatidylglycerophosphatase and protein-tyrosine phosphatase dephosphorylates PGP to form phosphatidylglycerol (PG). Last, cardiolipin synthase catalyzes the synthesis of cardiolipin by transferring a phosphatidyl group from a second CDP-diacylglycerol to PG. It requires a divalent metal cation cofactor.

## Reactions among these elements
1. Dihydroxyacetone phosphate + NADH => Glycerol 3-phosphate + NAD; enzyme: Glycerol-3-phosphate dehydrogenase [NAD(+)], cytoplasmic (GPD1)

## Proteins
Glycerol-3-phosphate dehydrogenase [NAD(+)], cytoplasmic (GPD1, P21695); 1-Acyl-sn-glycerol-3-phosphate acyltransferase epsilon (AGPAT5, Q9NUQ2); Phosphatidate cytidylyltransferase 2 (CDS2, O95674); CDP-diacylglycerol--glycerol-3-phosphate 3-phosphatidyltransferase, mitochondrial (PGS1, Q32NB8); Phosphatidylglycerophosphatase and protein-tyrosine phosphatase 1 (PTPMT1, Q8WUK0); Cardiolipin synthase (CRLS1, Q9UJA2); Glycerol-3-phosphate acyltransferase

## Genes in the diagram
GPAM

## Metabolites
(9Z,11Z)-Octadecadienoyl-CoA; CDP-DG(16:0/16:0); Coenzyme A; Cytidine monophosphate; Cytidine triphosphate; Dihydroxyacetone phosphate; Glycerol 3-phosphate; Hydrogen Ion; NAD; NADH; PG(16:0/16:0); Phosphate; Pyrophosphate; Water

## References
PMID 16678169, PMID 21173190, PMID 22409430, PMID 18238778, PMID 16460752, PMID 24549054, PMID 7772607, PMID 14702039, PMID 17974005